Lipoic acid metabolism in Lacinutrix sp. (strain 5H-3-7-4)
Subsystem of Path2Models BMID000000141958, a genome-scale metabolic model of Lacinutrix sp. (strain 5H-3-7-4). It holds 4 reactions and 2 genes.
The model assigns no subsystems; reactions are grouped by the KEGG pathway of their KEGG reaction, so a group may be only a fragment of its pathway. Arrows are two-way because the pipeline did not curate directions.

1. protein N6-(octanoyl)lysine:sulfur sulfurtransferase (MNXR60506_i), EC 2.8.1.8
   2 5'-deoxyadenosine + 2 L-methionine zwitterion + a [lipoyl-carrier protein] N6-lipoyl-L-lysine ⇌ 2 S-adenosyl-L-methionine + Protein N6-(octanoyl)lysine + 2 a sulfur acceptor  (intracellular)
   Genes: Lacal_1443

2. octanoyl-[acp]:protein N6-octanoyltransferase (MNXR48828_i), EC 2.3.1.181
   apoprotein + octanoyl-[acyl-carrier protein] ⇌ Protein N6-(octanoyl)lysine + holo-[acyl-carrier protein]  (intracellular)
   Genes: Lacal_1655

3. lipoyl-[acp]:protein N6-lipoyltransferase (MNXR60508_i), EC 2.3.1.181
   holo-[acyl-carrier protein] + a [lipoyl-carrier protein] N6-lipoyl-L-lysine ⇌ Lipoyl-[acp] + apoprotein  (intracellular)
   Genes: Lacal_1655

4. octanoyl-[acp]:sulfur sulfurtransferase (MNXR60507_i), EC 2.8.1.8
   2 5'-deoxyadenosine + 2 L-methionine zwitterion + Lipoyl-[acp] ⇌ 2 S-adenosyl-L-methionine + 2 a sulfur acceptor + octanoyl-[acyl-carrier protein]  (intracellular)
   Genes: Lacal_1443

Genes: Lacal_1443, Lacal_1655